Galactose metabolism in Mus musculus
Subsystem of RAW264_7_v3 (chebaleksandr/MACROPHAGE_BI_2018), a genome-scale metabolic model of Mus musculus. It holds 4 reactions and 5 genes.

- D-Galactose + H+ + NADPH ⇌ Galactitol + NADP+ in the cytoplasm. D-Galactose:NADP+ 1-oxidoreductase (EC 1.1.1.21), encoded by (Akr1b1) or (Akr1a1) or (Akr1a1).
- alpha-D-Galactose 1-phosphate + H+ + UTP ⇌ Diphosphate + UDPgalactose in the cytoplasm. Galactose 1 phosphate uridylyltransferase (EC 2.7.7.10, 2.7.7.64), encoded by (Galt) or (Galt) or (Galt).
- alpha-D-Galactose 1-phosphate + UDPglucose ⇌ D-Glucose 1-phosphate + UDPgalactose in the cytoplasm. UDPglucose--hexose-1-phosphate uridylyltransferase (EC 2.7.7.12), encoded by (Galt) or (Galt) or (Galt).
- D-Glucose 1-phosphate + H+ + UTP ⇌ Diphosphate + UDPglucose in the cytoplasm. GALU, encoded by (Ugp2) or (S0001) or (Ugp2).

Genes: Akr1b1, Akr1a1, Galt, Ugp2, S0001